1408283.5 (emmamglass/PATHGENN): Biotin metabolism
Organism: Clostridium botulinum CDC_1436
5 reactions and 6 genes.
The model file names no subsystems; reactions are grouped by the subsystem or pathway that their identifiers have in BiGG, VMH, KEGG or MetaCyc, so a group may be only a fragment of its pathway.
Gene identifiers with a prefix, such as wci:WS105_0555, appear to be sequence matches in KEGG and can belong to other species.

1. Biotin:CoA ligase (AMP-forming) (rxn00792_c), EC 6.2.1.11, 6.3.4.10, 6.3.4.11
   BIOT + ATP -> Biotinyl-5-AMP + PPi  (cytosol)
   Genes: wci:WS105_0555 or cbi:CLJ_B1166

2. Biotinyl-5'-AMP:apo-[carboxylase] ligase (AMP-forming) (rxn06864_c), EC 6.3.4.10, 6.3.4.11, 6.3.4.15
   Apo-[carboxylase] + Biotinyl-5-AMP <-> Holo-[carboxylase] + AMP + 2 H+  (cytosol)
   Genes: wci:WS105_0555 or cbi:CLJ_B1166

3. S-Adenosyl-L-Methionine:Malonyl-Coa O-Methyltransferase (rxn16385_c), EC 2.1.1.197
   S-Adenosyl-L-methionine + Malonyl-CoA <-> Malonyl-CoA methyl ester + S-Adenosyl-homocysteine  (cytosol)
   Genes: eel:EUBELI_00248 or pvc:G3341_14790

4. 7,8-Diaminononanoate:carbon-dioxide cyclo-ligase (rxn27785_c), EC 6.3.3.3
   7-8-Diaminononanoate + ATP + CO2 -> Dethiobiotin + ADP + Phosphate + 3 H+  (cytosol)
   Genes: cbi:CLJ_B2471

5. Pimelyl-[Acyl-Carrier Protein] Methyl Ester Hydrolase (rxn16573_c), EC 3.1.1.85
   O-[S-(6-methoxycarbonylhexanoyl)pantetheine-4'-phosphoryl]-L-serine(1-) residue + H2O <-> 7-Hydroxy-7-oxoheptanoyl-[acyl-carrier protein] + Methanol  (cytosol)
   Genes: fad:CDH04_04940